# Biosynthesis of cofactors - Salinisphaera sp. LB1 (part 1 of 2)
KEGG pathway saln01240
Organism: Salinisphaera sp. LB1 (Prokaryotes > Bacteria > other Gammaproteobacteria > Salinisphaera)
Genes are placed on KEGG's reference pathway by orthology. The organism may not use every step.
Class: Pathway map

## Heme biosynthesis, plants and bacteria, glutamate => heme (module M00121, complete in this genome)
1. L-Glutamate => L-Glutamyl-tRNA(Glu). tRNA(Glu) + L-Glutamate + ATP <=> L-Glutamyl-tRNA(Glu) + Diphosphate + AMP (R05578, EC 6.1.1.17). Catalysed by glutamyl-tRNA synthetase: SALB1_1542.
2. L-Glutamyl-tRNA(Glu) => (S)-4-Amino-5-oxopentanoate. L-Glutamyl-tRNA(Glu) + NADPH + H+ <=> (S)-4-Amino-5-oxopentanoate + tRNA(Glu) + NADP+ (R04109, EC 1.2.1.70). Catalysed by glutamyl-tRNA reductase: SALB1_0303, SALB1_3745.
3. (S)-4-Amino-5-oxopentanoate => 5-Aminolevulinate. 5-Aminolevulinate <=> (S)-4-Amino-5-oxopentanoate (R02272, EC 5.4.3.8). Catalysed by glutamate-1-semialdehyde 2,1-aminomutase: SALB1_0395, SALB1_2910.
4. 5-Aminolevulinate => Porphobilinogen. 2 5-Aminolevulinate <=> Porphobilinogen + 2 H2O (R00036, EC 4.2.1.24). Catalysed by porphobilinogen synthase: SALB1_0490.
5. Porphobilinogen => Hydroxymethylbilane. 4 Porphobilinogen + H2O <=> Hydroxymethylbilane + 4 Ammonia (R00084, EC 2.5.1.61). Catalysed by hydroxymethylbilane synthase: SALB1_0615.
6. Hydroxymethylbilane => Uroporphyrinogen III. Hydroxymethylbilane <=> Uroporphyrinogen III + H2O (R03165, EC 4.2.1.75). Catalysed by uroporphyrinogen-III synthase: SALB1_0614, SALB1_1793.
7. Uroporphyrinogen III => Coproporphyrinogen III. Uroporphyrinogen III <=> Coproporphyrinogen III + 4 CO2 (R03197, EC 4.1.1.37). Catalysed by uroporphyrinogen decarboxylase: SALB1_0478.
8. Coproporphyrinogen III => Protoporphyrinogen IX. Coproporphyrinogen III + Oxygen <=> Protoporphyrinogen IX + 2 CO2 + 2 H2O (R03220, EC 1.3.3.3). Catalysed by coproporphyrinogen III oxidase: SALB1_0540.
9. Protoporphyrinogen IX => Protoporphyrin. Protoporphyrinogen IX + 3 Oxygen <=> Protoporphyrin + 3 Hydrogen peroxide (R03222, EC 1.3.3.4). Catalysed by protoporphyrinogen/coproporphyrinogen III oxidase: SALB1_2043. Alternatively: Protoporphyrinogen IX + 3 Acceptor <=> Protoporphyrin + 3 Reduced acceptor (R12605, EC 1.3.99.-). Catalysed by protoporphyrinogen IX oxidase: SALB1_1707.
10. Protoporphyrin => Heme. Protoporphyrin + Fe2+ <=> Heme + 2 H+ (R00310, EC 4.98.1.1). Catalysed by protoporphyrin/coproporphyrin ferrochelatase: SALB1_0123.

## Cobalamin biosynthesis, cobyrinate a,c-diamide => cobalamin (module M00122, complete in this genome)
1. Cob(II)yrinate a,c diamide => Adenosyl cobyrinate a,c diamide. 2 ATP + 2 Cob(II)yrinate a,c diamide + [Reduced NADPH---hemoprotein reductase] <=> 2 Triphosphate + 2 Adenosyl cobyrinate a,c diamide + [Oxidized NADPH---hemoprotein reductase] (R12184, EC 2.5.1.17). Catalysed by cob(I)alamin adenosyltransferase: SALB1_1258.
2. Adenosyl cobyrinate a,c diamide => Adenosyl cobyrinate hexaamide. Adenosyl cobyrinate a,c diamide + 4 L-Glutamine + 4 ATP + 4 H2O <=> Adenosyl cobyrinate hexaamide + 4 L-Glutamate + 4 Orthophosphate + 4 ADP (R05225, EC 6.3.5.10). Catalysed by adenosylcobyric acid synthase: SALB1_1256.
3. Adenosyl cobyrinate hexaamide => Adenosyl cobinamide. ATP + Adenosyl cobyrinate hexaamide + (R)-1-Aminopropan-2-ol <=> ADP + Orthophosphate + Adenosyl cobinamide (R07302, EC 6.3.1.10). Catalysed by adenosylcobinamide-phosphate synthase: SALB1_1248.
4. Adenosyl cobinamide => Adenosyl cobinamide phosphate. Adenosyl cobinamide + ATP <=> Adenosyl cobinamide phosphate + ADP (R05221, EC 2.7.1.156). Catalysed by adenosylcobinamide kinase / adenosylcobinamide-phosphate guanylyltransferase: SALB1_1253. Alternatively: Adenosyl cobinamide + GTP <=> Adenosyl cobinamide phosphate + GDP (R06558, EC 2.7.1.156). Catalysed by adenosylcobinamide kinase / adenosylcobinamide-phosphate guanylyltransferase: SALB1_1253.
* Alternative to steps 3-4: Adenosyl cobyrinate hexaamide => Adenosyl cobinamide phosphate. Adenosyl cobyrinate hexaamide + D-1-Aminopropan-2-ol O-phosphate + ATP <=> Adenosyl cobinamide phosphate + ADP + Orthophosphate (R06529, EC 6.3.1.10). Catalysed by adenosylcobinamide-phosphate synthase: SALB1_1248.
5. Adenosyl cobinamide phosphate => Adenosine-GDP-cobinamide. Adenosyl cobinamide phosphate + GTP <=> Adenosine-GDP-cobinamide + Diphosphate (R05222, EC 2.7.7.62). Catalysed by adenosylcobinamide kinase / adenosylcobinamide-phosphate guanylyltransferase: SALB1_1253.
6. New starting compound: Dimethylbenzimidazole => N1-(5-Phospho-alpha-D-ribosyl)-5,6-dimethylbenzimidazole. Nicotinate D-ribonucleotide + Dimethylbenzimidazole <=> Nicotinate + N1-(5-Phospho-alpha-D-ribosyl)-5,6-dimethylbenzimidazole + H+ (R04148, EC 2.4.2.21). Catalysed by nicotinate-nucleotide--dimethylbenzimidazole phosphoribosyltransferase: SALB1_1251.
7. N1-(5-Phospho-alpha-D-ribosyl)-5,6-dimethylbenzimidazole => alpha-Ribazole. N1-(5-Phospho-alpha-D-ribosyl)-5,6-dimethylbenzimidazole + H2O <=> alpha-Ribazole + Orthophosphate (R04594, EC 3.1.3.73). Catalysed by alpha-ribazole phosphatase: SALB1_1250.
8. Adenosine-GDP-cobinamide + alpha-Ribazole => Cobamide coenzyme. Cobamide coenzyme + GMP <=> Adenosine-GDP-cobinamide + alpha-Ribazole (R05223, EC 2.7.8.26). Catalysed by adenosylcobinamide-GDP ribazoletransferase: SALB1_1249.

## Siroheme biosynthesis, glutamyl-tRNA => siroheme (module M00846, complete in this genome)
1. L-Glutamyl-tRNA(Glu) => (S)-4-Amino-5-oxopentanoate. Reaction R04109 (SALB1_0303, SALB1_3745), as in step 2 of module M00121.
2. (S)-4-Amino-5-oxopentanoate => 5-Aminolevulinate. Reaction R02272 (SALB1_0395, SALB1_2910), as in step 3 of module M00121.
3. 5-Aminolevulinate => Porphobilinogen. Reaction R00036 (SALB1_0490), as in step 4 of module M00121.
4. Porphobilinogen => Hydroxymethylbilane. Reaction R00084 (SALB1_0615), as in step 5 of module M00121.
5. Hydroxymethylbilane => Uroporphyrinogen III. Reaction R03165 (SALB1_0614, SALB1_1793), as in step 6 of module M00121.
6. Uroporphyrinogen III => Precorrin 2. 2 S-Adenosyl-L-methionine + Uroporphyrinogen III <=> 2 S-Adenosyl-L-homocysteine + Precorrin 2 (R03194, EC 2.1.1.107). Catalysed by uroporphyrin-III C-methyltransferase / precorrin-2 dehydrogenase / sirohydrochlorin ferrochelatase: SALB1_3296; uroporphyrin-III C-methyltransferase: SALB1_0613.
7. Precorrin 2 => Sirohydrochlorin. Precorrin 2 + NAD+ <=> Sirohydrochlorin + NADH + H+ (R03947, EC 1.3.1.76). Catalysed by uroporphyrin-III C-methyltransferase / precorrin-2 dehydrogenase / sirohydrochlorin ferrochelatase: SALB1_3296.
8. Sirohydrochlorin => Siroheme. Siroheme + 2 H+ <=> Fe2+ + Sirohydrochlorin (R02864, EC 4.99.1.4). Catalysed by uroporphyrin-III C-methyltransferase / precorrin-2 dehydrogenase / sirohydrochlorin ferrochelatase: SALB1_3296.

## Pyrimidine ribonucleotide biosynthesis, UMP => UDP/UTP,CDP/CTP (module M00052, complete in this genome)
1. UMP <=> UDP. ATP + UMP <=> ADP + UDP (R00158, EC 2.7.4.22). Catalysed by uridylate kinase: SALB1_2843.
2. UDP <=> UTP. ATP + UDP <=> ADP + UTP (R00156, EC 2.7.4.6). Catalysed by nucleoside-diphosphate kinase: SALB1_3541.
3. UTP => CTP. ATP + UTP + Ammonia <=> ADP + Orthophosphate + CTP (R00571, EC 6.3.4.2). Catalysed by CTP synthase: SALB1_2858. Alternatively: ATP + UTP + L-Glutamine + H2O <=> ADP + Orthophosphate + CTP + L-Glutamate (R00573, EC 6.3.4.2). Catalysed by CTP synthase: SALB1_2858.
4. CTP <=> CDP. ATP + CDP <=> ADP + CTP (R00570, EC 2.7.4.6). Catalysed by nucleoside-diphosphate kinase: SALB1_3541.

## NAD biosynthesis, aspartate => quinolinate => NAD (module M00115, complete in this genome)
1. L-Aspartate => Iminoaspartate. L-Aspartate + Oxygen <=> Iminoaspartate + Hydrogen peroxide (R00481, EC 1.4.3.16). Catalysed by L-aspartate oxidase: SALB1_0699.
2. Iminoaspartate => Quinolinate. Quinolinate + 2 H2O + Orthophosphate <=> Iminoaspartate + Glycerone phosphate (R04292, EC 2.5.1.72). Catalysed by quinolinate synthase: SALB1_0697.
3. Quinolinate => Nicotinate D-ribonucleotide. Nicotinate D-ribonucleotide + Diphosphate + CO2 <=> Quinolinate + 5-Phospho-alpha-D-ribose 1-diphosphate (R03348, EC 2.4.2.19). Catalysed by nicotinate-nucleotide pyrophosphorylase (carboxylating): SALB1_0698.
4. Nicotinate D-ribonucleotide => Deamino-NAD+. ATP + Nicotinate D-ribonucleotide <=> Diphosphate + Deamino-NAD+ (R03005, EC 2.7.7.18). Catalysed by nicotinate-nucleotide adenylyltransferase: SALB1_1936.
5. Deamino-NAD+ => NAD+. ATP + Deamino-NAD+ + L-Glutamine + H2O <=> AMP + Diphosphate + NAD+ + L-Glutamate (R00257, EC 6.3.5.1). Catalysed by NAD+ synthase (glutamine-hydrolysing): SALB1_2363.

## Coenzyme A biosynthesis, pantothenate => CoA (module M00120, complete in this genome)
1. Pantothenate => D-4'-Phosphopantothenate. ATP + Pantothenate <=> ADP + D-4'-Phosphopantothenate (R03018, EC 2.7.1.33). Catalysed by type I pantothenate kinase: SALB1_0219.
2. D-4'-Phosphopantothenate => (R)-4'-Phosphopantothenoyl-L-cysteine. CTP + D-4'-Phosphopantothenate + L-Cysteine <=> CMP + Diphosphate + (R)-4'-Phosphopantothenoyl-L-cysteine (R04231, EC 6.3.2.5). Catalysed by phosphopantothenoylcysteine decarboxylase / phosphopantothenate---cysteine ligase: SALB1_2129.
3. (R)-4'-Phosphopantothenoyl-L-cysteine => Pantetheine 4'-phosphate. (R)-4'-Phosphopantothenoyl-L-cysteine <=> Pantetheine 4'-phosphate + CO2 (R03269, EC 4.1.1.36). Catalysed by phosphopantothenoylcysteine decarboxylase / phosphopantothenate---cysteine ligase: SALB1_2129.
4. Pantetheine 4'-phosphate => Dephospho-CoA. ATP + Pantetheine 4'-phosphate <=> Diphosphate + Dephospho-CoA (R03035, EC 2.7.7.3). Catalysed by pantetheine-phosphate adenylyltransferase: SALB1_1926.
5. Dephospho-CoA => CoA. ATP + Dephospho-CoA <=> ADP + CoA (R00130, EC 2.7.1.24). Catalysed by dephospho-CoA kinase: SALB1_2353.

## Biotin biosynthesis, pimeloyl-ACP/CoA => biotin (module M00123, complete in this genome)
1. Pimeloyl-[acyl-carrier protein] => 8-Amino-7-oxononanoate. Pimeloyl-[acyl-carrier protein] + L-Alanine <=> 8-Amino-7-oxononanoate + Acyl-carrier protein + CO2 (R10124, EC 2.3.1.47). Catalysed by 8-amino-7-oxononanoate synthase: SALB1_0416.
2. New starting compound: Pimeloyl-CoA => 8-Amino-7-oxononanoate. Pimeloyl-CoA + L-Alanine <=> 8-Amino-7-oxononanoate + CoA + CO2 (R03210, EC 2.3.1.47). Catalysed by 8-amino-7-oxononanoate synthase: SALB1_0416.
3. 8-Amino-7-oxononanoate => 7,8-Diaminononanoate. S-Adenosyl-L-methionine + 8-Amino-7-oxononanoate <=> S-Adenosyl-4-methylthio-2-oxobutanoate + 7,8-Diaminononanoate (R03231, EC 2.6.1.62). Catalysed by adenosylmethionine---8-amino-7-oxononanoate aminotransferase: SALB1_3414.
4. 7,8-Diaminononanoate => Dethiobiotin. ATP + 7,8-Diaminononanoate + CO2 <=> ADP + Orthophosphate + Dethiobiotin (R03182, EC 6.3.3.3). Catalysed by dethiobiotin synthetase: SALB1_0415.
5. Dethiobiotin => Biotin. Dethiobiotin + Sulfur donor + 2 S-Adenosyl-L-methionine + 2 e- + 2 H+ <=> Biotin + 2 L-Methionine + 2 5'-Deoxyadenosine (R01078, EC 2.8.1.6). Catalysed by biotin synthase: SALB1_0417.

## Molybdenum cofactor biosynthesis, GTP => molybdenum cofactor (module M00880, complete in this genome)
1. GTP => (8S)-3',8-Cyclo-7,8-dihydroguanosine 5'-triphosphate. GTP + S-Adenosyl-L-methionine + Reduced acceptor <=> (8S)-3',8-Cyclo-7,8-dihydroguanosine 5'-triphosphate + 5'-Deoxyadenosine + L-Methionine + Acceptor (R09394, EC 4.1.99.22). Catalysed by GTP 3',8-cyclase: SALB1_1768, SALB1_3737.
2. (8S)-3',8-Cyclo-7,8-dihydroguanosine 5'-triphosphate => Precursor Z. (8S)-3',8-Cyclo-7,8-dihydroguanosine 5'-triphosphate + H2O <=> Precursor Z + Diphosphate (R11372, EC 4.6.1.17). Catalysed by cyclic pyranopterin monophosphate synthase: SALB1_3637.
3. Precursor Z => Molybdopterin. Precursor Z + 2 Thiocarboxy-[sulfur-carrier protein] <=> Molybdopterin + 2 Sulfur-carrier protein (R09395, EC 2.8.1.12). Catalysed by MoaE-MoaD fusion protein: SALB1_3636.
4. Molybdopterin => Adenylated molybdopterin. ATP + Molybdopterin <=> Diphosphate + Adenylated molybdopterin (R09726, EC 2.7.7.75). Catalysed by molybdopterin adenylyltransferase: SALB1_2277.
5. Adenylated molybdopterin => Molybdoenzyme molybdenum cofactor. Adenylated molybdopterin + Molybdate <=> Molybdoenzyme molybdenum cofactor + AMP + H2O (R09735, EC 2.10.1.1). Catalysed by molybdopterin molybdotransferase: SALB1_1721.

## Adenine ribonucleotide biosynthesis, IMP => ADP,ATP (module M00049, complete in this genome)
1. IMP => N6-(1,2-Dicarboxyethyl)-AMP. GTP + IMP + L-Aspartate <=> GDP + Orthophosphate + N6-(1,2-Dicarboxyethyl)-AMP (R01135, EC 6.3.4.4). Catalysed by adenylosuccinate synthase: SALB1_2736.
2. N6-(1,2-Dicarboxyethyl)-AMP => AMP. N6-(1,2-Dicarboxyethyl)-AMP <=> Fumarate + AMP (R01083, EC 4.3.2.2). Catalysed by adenylosuccinate lyase: SALB1_2887.
3. AMP => ADP. ATP + AMP <=> 2 ADP (R00127, EC 2.7.4.3). Catalysed by adenylate kinase: SALB1_2280.
4. ADP => ATP. ATP + NDP <=> ADP + Nucleoside triphosphate (R00331, EC 2.7.4.6). Catalysed by nucleoside-diphosphate kinase: SALB1_3541.

## Lipoic acid biosynthesis, plants and bacteria, octanoyl-ACP => dihydrolipoyl-E2/H (module M00881, complete in this genome)
1. Octanoyl-[acp] => [Lipoyl-carrier protein E2]-N6-octanoyl-L-lysine. Octanoyl-[acp] + Lipoyl-carrier protein E2 <=> [Lipoyl-carrier protein E2]-N6-octanoyl-L-lysine + Acyl-carrier protein (R12427, EC 2.3.1.181). Catalysed by lipoyl(octanoyl) transferase: SALB1_0178.
2. [Lipoyl-carrier protein E2]-N6-octanoyl-L-lysine => Enzyme N6-(dihydrolipoyl)lysine. [Lipoyl-carrier protein E2]-N6-octanoyl-L-lysine + [Fe-S] cluster scaffold protein carrying a [4Fe-4S]2+ cluster + 2 S-Adenosyl-L-methionine + 2 Reduced [2Fe-2S] ferredoxin + 8 H+ <=> Enzyme N6-(dihydrolipoyl)lysine + [Fe-S] cluster scaffold protein + 2 Hydrogen sulfide + 4 Fe2+ + 2 L-Methionine + 2 5'-Deoxyadenosine + 2 Oxidized [2Fe-2S] ferredoxin (R12423, EC 2.8.1.8). Catalysed by lipoyl synthase: SALB1_0944.
3. From the substrate of step 1: Octanoyl-[acp] => [Glycine cleavage system H]-N6-octanoyl-L-lysine. Octanoyl-[acp] + Glycine cleavage system H <=> [Glycine cleavage system H]-N6-octanoyl-L-lysine + Acyl-carrier protein (R12428, EC 2.3.1.181). Catalysed by lipoyl(octanoyl) transferase: SALB1_0178.
4. [Glycine cleavage system H]-N6-octanoyl-L-lysine => Dihydrolipoylprotein. [Glycine cleavage system H]-N6-octanoyl-L-lysine + [Fe-S] cluster scaffold protein carrying a [4Fe-4S]2+ cluster + 2 S-Adenosyl-L-methionine + 2 Reduced [2Fe-2S] ferredoxin + 8 H+ <=> Dihydrolipoylprotein + [Fe-S] cluster scaffold protein + 2 Hydrogen sulfide + 4 Fe2+ + 2 L-Methionine + 2 5'-Deoxyadenosine + 2 Oxidized [2Fe-2S] ferredoxin (R12424, EC 2.8.1.8). Catalysed by lipoyl synthase: SALB1_0944.

## Glutathione biosynthesis, glutamate => glutathione (module M00118, complete in this genome)
1. L-Glutamate => gamma-L-Glutamyl-L-cysteine. ATP + L-Glutamate + L-Cysteine <=> ADP + Orthophosphate + gamma-L-Glutamyl-L-cysteine (R00894, EC 6.3.2.2). Catalysed by glutamate---cysteine ligase: SALB1_3416.
2. gamma-L-Glutamyl-L-cysteine => Glutathione. ATP + gamma-L-Glutamyl-L-cysteine + Glycine <=> ADP + Orthophosphate + Glutathione (R00497, EC 6.3.2.3). Catalysed by glutathione synthase: SALB1_3621.

## Riboflavin biosynthesis, plants and bacteria, GTP => riboflavin/FMN/FAD (module M00125, partly present)
1. GTP => 2,5-Diamino-6-(5-phospho-D-ribosylamino)pyrimidin-4(3H)-one. GTP + 4 H2O <=> Formate + 2,5-Diamino-6-(5-phospho-D-ribosylamino)pyrimidin-4(3H)-one + 2 Orthophosphate (R00425, EC 3.5.4.25). Catalysed by GTP cyclohydrolase II: SALB1_3100.
2. 2,5-Diamino-6-(5-phospho-D-ribosylamino)pyrimidin-4(3H)-one => 5-Amino-6-(5'-phosphoribosylamino)uracil. 2,5-Diamino-6-(5-phospho-D-ribosylamino)pyrimidin-4(3H)-one + H2O <=> 5-Amino-6-(5'-phosphoribosylamino)uracil + Ammonia (R03459, EC 3.5.4.26). Catalysed by diaminohydroxyphosphoribosylaminopyrimidine deaminase / 5-amino-6-(5-phosphoribosylamino)uracil reductase: SALB1_3101, SALB1_3701.
3. 5-Amino-6-(5'-phosphoribosylamino)uracil => 5-Amino-6-(5'-phospho-D-ribitylamino)uracil. 5-Amino-6-(5'-phospho-D-ribitylamino)uracil + NADP+ <=> 5-Amino-6-(5'-phosphoribosylamino)uracil + NADPH + H+ (R03458, EC 1.1.1.193). Catalysed by diaminohydroxyphosphoribosylaminopyrimidine deaminase / 5-amino-6-(5-phosphoribosylamino)uracil reductase: SALB1_3101, SALB1_3701.
4. 5-Amino-6-(5'-phospho-D-ribitylamino)uracil => 5-Amino-6-(1-D-ribitylamino)uracil. Reaction R07280. No gene is listed for this step.
5. New starting compound: D-Ribulose 5-phosphate => L-3,4-Dihydroxybutan-2-one 4-phosphate. D-Ribulose 5-phosphate <=> L-3,4-Dihydroxybutan-2-one 4-phosphate + Formate (R07281, EC 4.1.99.12). Catalysed by 3,4-dihydroxy 2-butanone 4-phosphate synthase: SALB1_0378.
6. 5-Amino-6-(1-D-ribitylamino)uracil + L-3,4-Dihydroxybutan-2-one 4-phosphate => 6,7-Dimethyl-8-(D-ribityl)lumazine. 5-Amino-6-(1-D-ribitylamino)uracil + L-3,4-Dihydroxybutan-2-one 4-phosphate <=> 6,7-Dimethyl-8-(D-ribityl)lumazine + 2 H2O + Orthophosphate (R04457, EC 2.5.1.78). Catalysed by 6,7-dimethyl-8-ribityllumazine synthase: SALB1_3699.
7. 6,7-Dimethyl-8-(D-ribityl)lumazine => Riboflavin. 2 6,7-Dimethyl-8-(D-ribityl)lumazine <=> Riboflavin + 5-Amino-6-(1-D-ribitylamino)uracil (R00066, EC 2.5.1.9). Catalysed by riboflavin synthase: SALB1_3700.
8. Riboflavin => FMN. ATP + Riboflavin <=> ADP + FMN (R00549, EC 2.7.1.26). Catalysed by riboflavin kinase / FMN adenylyltransferase: SALB1_2817.
9. FMN => FAD. ATP + FMN <=> Diphosphate + FAD (R00161, EC 2.7.7.2). Catalysed by riboflavin kinase / FMN adenylyltransferase: SALB1_2817.

## Pimeloyl-ACP biosynthesis, BioC-BioH pathway, malonyl-ACP => pimeloyl-ACP (module M00572, partly present)
1. Malonyl-[acyl-carrier protein] => Malonyl-[acp] methyl ester. Reaction R09543. No gene is listed for this step.
2. Malonyl-[acp] methyl ester => 3-Ketoglutaryl-[acp] methyl ester. Malonyl-[acp] methyl ester + Malonyl-[acyl-carrier protein] <=> 3-Ketoglutaryl-[acp] methyl ester + CO2 + Acyl-carrier protein (R10115, EC 2.3.1.179, 2.3.1.41). Catalysed by 3-oxoacyl-[acyl-carrier-protein] synthase I: SALB1_3283; 3-oxoacyl-[acyl-carrier-protein] synthase II: SALB1_3179.
3. 3-Ketoglutaryl-[acp] methyl ester => 3-Hydroxyglutaryl-[acp] methyl ester. 3-Ketoglutaryl-[acp] methyl ester + NADPH + H+ <=> 3-Hydroxyglutaryl-[acp] methyl ester + NADP+ (R10116, EC 1.1.1.100). Catalysed by 3-oxoacyl-[acyl-carrier protein] reductase: SALB1_1786, SALB1_2006, SALB1_2528, SALB1_3181, SALB1_3294.
4. 3-Hydroxyglutaryl-[acp] methyl ester => Enoylglutaryl-[acp] methyl ester. 3-Hydroxyglutaryl-[acp] methyl ester <=> Enoylglutaryl-[acp] methyl ester + H2O (R10117, EC 4.2.1.59). Catalysed by 3-hydroxyacyl-[acyl-carrier-protein] dehydratase: SALB1_2851.
5. Enoylglutaryl-[acp] methyl ester => Glutaryl-[acp] methyl ester. Enoylglutaryl-[acp] methyl ester + NADPH + H+ <=> Glutaryl-[acp] methyl ester + NADP+ (R10118, EC 1.3.1.10). Catalysed by enoyl-[acyl-carrier protein] reductase I: SALB1_2433.
6. Glutaryl-[acp] methyl ester => 3-Ketopimeloyl-[acp] methyl ester. Glutaryl-[acp] methyl ester + Malonyl-[acyl-carrier protein] <=> 3-Ketopimeloyl-[acp] methyl ester + CO2 + Acyl-carrier protein (R10119, EC 2.3.1.179, 2.3.1.41). Catalysed by 3-oxoacyl-[acyl-carrier-protein] synthase I: SALB1_3283; 3-oxoacyl-[acyl-carrier-protein] synthase II: SALB1_3179.
7. 3-Ketopimeloyl-[acp] methyl ester => 3-Hydroxypimeloyl-[acp] methyl ester. 3-Ketopimeloyl-[acp] methyl ester + NADPH + H+ <=> 3-Hydroxypimeloyl-[acp] methyl ester + NADP+ (R10120, EC 1.1.1.100). Catalysed by 3-oxoacyl-[acyl-carrier protein] reductase: SALB1_1786, SALB1_2006, SALB1_2528, SALB1_3181, SALB1_3294.
8. 3-Hydroxypimeloyl-[acp] methyl ester => Enoylpimeloyl-[acp] methyl ester. 3-Hydroxypimeloyl-[acp] methyl ester <=> Enoylpimeloyl-[acp] methyl ester + H2O (R10121, EC 4.2.1.59). Catalysed by 3-hydroxyacyl-[acyl-carrier-protein] dehydratase: SALB1_2851.
9. Enoylpimeloyl-[acp] methyl ester => Pimeloyl-[acyl-carrier protein] methyl ester. Enoylpimeloyl-[acp] methyl ester + NADPH + H+ <=> Pimeloyl-[acyl-carrier protein] methyl ester + NADP+ (R10122, EC 1.3.1.10). Catalysed by enoyl-[acyl-carrier protein] reductase I: SALB1_2433.
10. Pimeloyl-[acyl-carrier protein] methyl ester => Pimeloyl-[acyl-carrier protein]. Reaction R09725. No gene is listed for this step.
